. (ModelSEED/MicrobiomeNotebooks): D-Glutamine and D-glutamate metabolism
Organism: Agathobacter rectalis ATCC 33656
3 reactions and 3 genes.
The model file names no subsystems; reactions are grouped by the subsystem or pathway that their identifiers have in BiGG, VMH, KEGG or MetaCyc, so a group may be only a fragment of its pathway.

1. UDP-N-acetylmuramate:L-alanine ligase (ADP-forming) (rxn02286_c0), EC 6.3.2.8
   ATP + L-Alanine + UDP-MurNAc -> ADP + Phosphate + H+ + UDP-N-acetylmuramoyl-L-alanine  (cytosol)
   Genes: PDNKFB_09710

2. UDP-N-acetylmuramoyl-L-alanine:D-glutamate ligase(ADP-forming) (rxn02008_c0), EC 6.3.2.9
   ATP + D-Glutamate + UDP-N-acetylmuramoyl-L-alanine -> ADP + Phosphate + H+ + UDP-N-acetylmuramoyl-L-alanyl-D-glutamate  (cytosol)
   Genes: PDNKFB_01920

3. glutamate racemase (rxn00193_c0), EC 5.1.1.3
   L-Glutamate <-> D-Glutamate  (cytosol)
   Genes: PDNKFB_08680